Drug metabolism in Homo sapiens (part 1 of 4)
Subsystem of blankName (kaist-sbml/BtaSBML2964), a genome-scale metabolic model of Homo sapiens. It holds 572 reactions and 55 genes.

- 1'-OH-midazolam-glucuronide [extracellular] <-> 1'-OH-midazolam-glucuronide [cytosol]. uptake of 1-OH-midazolam-glucuronide into hepatocytes, no gene assigned. PMID 17498391.
- 1'-OH-midazolam-glucuronide [endoplasmic reticulum] <-> 1'-OH-midazolam-glucuronide [cytosol]. 1HMDGLUCitr, no gene assigned.
- 2 CoA + 2 FAD + 2 H2O + 2 NAD+ + 3'-S-hydroxy-pravastatin-CoA -> 2 acetyl-CoA + 2 FADH2 + 2 H+ + 2 NADH + O2 + 3'-S-hydroxy-pravastatin-tetranor-CoA in the mitochondria. beta oxidation of 3-S-hydroxy-pravastatin-CoA to tatranor-CoA derivative in hepatocytes, mitochondria (EC 1.3.99.-, 4.2.1.17, 1.1.1.211, 2.3.1.16), encoded by ACADVL or HADHA or HADHB. PMID 1680649.
- 3'-S-hydroxy-pravastatin-tetranor-CoA [mitochondria] <-> 3'-S-hydroxy-pravastatin-tetranor-CoA [cytosol]. 3HPVSTETCOAitm, no gene assigned.
- 3'-S-hydroxy-pravastatin-tetranor-CoA [peroxisome] <-> 3'-S-hydroxy-pravastatin-tetranor-CoA [cytosol]. 3HPVSTETCOAitx, no gene assigned.
- H2O + 3'-S-hydroxy-pravastatin-tetranor-CoA -> CoA + H+ + 3'-S-hydroxy-pravastatin-tetranor in the cytosol. 3HPVSTEThc, no gene assigned.
- ATP [cytosol] + H2O [cytosol] + 3'-S-hydroxy-pravastatin-tetranor [cytosol] -> ADP [cytosol] + H+ [cytosol] + Pi [cytosol] + 3'-S-hydroxy-pravastatin-tetranor [extracellular]. efflux of 3-S-hydroxy-pravastatin-tetranor into bile, encoded by ABCC2 or ABCB11 or ABCG2. PMID 16714062, 17177112.
- 3'-S-hydroxy-pravastatin-tetranor [cytosol] <-> 3'-S-hydroxy-pravastatin-tetranor [extracellular]. exit of 3-S-hydroxy-pravastatin-tetranor into hepatic vein, no gene assigned. PMID 1680649, 11192473, 9804052, 16714062, 18563955.
- SAM + 3-hydroxy-acetaminophen -> H+ + SAH + 3-methoxy-acetaminophen in the cytosol. formation of 3-methoxy-acetaminophen in hepatocytes, no gene assigned. PMID 6705983, 3936286, 12418493.
- PAPS + SAH + 3-methoxy-acetaminophen -> PAP + SAM + sulphate-conjugate-3-methoxy-acetaminophen in the cytosol. sulphation of 3-methoxy-acetaminophen in hepatocytes, no gene assigned. PMID 1026559, 11215692.
- PAP [endoplasmic reticulum] <-> PAP [cytosol]. PAPitr, no gene assigned.
- ATP [cytosol] + H2O [cytosol] + sulphate-conjugate-3-methoxy-acetaminophen [cytosol] -> ADP [cytosol] + H+ [cytosol] + Pi [cytosol] + sulphate-conjugate-3-methoxy-acetaminophen [extracellular]. efflux of sulphate-conjugate-3-methoxy-acetaminophen into hepatic vein, no gene assigned. PMID 1026559, 11215692.
- 3-methoxy-acetaminophen [cytosol] <-> 3-methoxy-acetaminophen [endoplasmic reticulum]. 3MEACMPitr, no gene assigned.
- SAH + UDP-glucuronate + 3-methoxy-acetaminophen -> SAM + UDP + glucuronide-conjugate of 3-methoxy-acetaminophen in the endoplasmic reticulum. glucuronidation of 3-methoxy-acetaminophen in hepatocytes (EC 2.4.1.17), encoded by UGT1A6 or UGT1A9 or UGT1A1. PMID 1026559, 11215692.
- glucuronide-conjugate of 3-methoxy-acetaminophen [cytosol] <-> glucuronide-conjugate of 3-methoxy-acetaminophen [endoplasmic reticulum]. GLC3MEACPitr, no gene assigned.
- ATP [cytosol] + H2O [cytosol] + 3-hydroxy-acetaminophen [cytosol] -> ADP [cytosol] + H+ [cytosol] + Pi [cytosol] + 3-hydroxy-acetaminophen [extracellular]. efflux of 3-OH-acetaminophen into hepatic vein, no gene assigned. PMID 1026559, 11215692.
- H+ + NADPH + O2 + 3-alpha-iso-pravastatin -> H2O + NADP+ + 5,6-epoxy-3-alpha-iso-pravastatin in the endoplasmic reticulum. oxidation of 3-alpha-iso-pravastatin to 5,6-epoxy-3-alpha-iso-pravastatin in hepatocytes (EC 1.14.13.-), encoded by CYP3A4. PMID 9929499, 1680649, 9804052, 11192474.
- 5,6-epoxy-3-alpha-iso-pravastatin [endoplasmic reticulum] <-> 5,6-epoxy-3-alpha-iso-pravastatin [cytosol]. 56EPPVSitr, no gene assigned.
- ATP [cytosol] + H2O [cytosol] + 5,6-epoxy-3-alpha-iso-pravastatin [cytosol] -> ADP [cytosol] + H+ [cytosol] + Pi [cytosol] + 5,6-epoxy-3-alpha-iso-pravastatin [extracellular]. efflux of 5,6-epoxy-3-alpha-iso-pravastatin into bile, encoded by ABCC2 or ABCB11 or ABCG2. PMID 16714062, 17177112.
- 5,6-epoxy-3-alpha-iso-pravastatin [cytosol] <-> 5,6-epoxy-3-alpha-iso-pravastatin [extracellular]. exit of 5,6-epoxy-3-alpha-iso-pravastatin into hepatic vein, no gene assigned. PMID 1680649, 11192473, 9804052, 16714062, 18563955.
- 5-hydroxy-fluvastatin-glucuronide [cytosol] <-> 5-hydroxy-fluvastatin-glucuronide [extracellular]. exit of 5-hydroxy-fluvastatin-glucuronide into hepatic vein for excretion in urine, no gene assigned. PMID 8104114, 11368292.
- H2O + 6'-beta-carboxy-simvastatin-lactone form -> H+ + 6'-beta-carboxy-simvastatin-acid form in the cytosol. conversion of 6-beta-carboxy simvastatin lactone to acid form (EC 3.1.1.2), encoded by PON3. PMID 1976071, 9321523.
- ATP [cytosol] + H2O [cytosol] + 6'-beta-carboxy-simvastatin-acid form [cytosol] -> ADP [cytosol] + H+ [cytosol] + Pi [cytosol] + 6'-beta-carboxy-simvastatin-acid form [extracellular]. efflux of 6-beta-carboxy-simvastatin-acid form into bile, no gene assigned. PMID 19482594, 16321621, 15497697. ISBN:9780071769396
- 6'-beta-hydroxy-lovastatin lactone form [extracellular] <-> 6'-beta-hydroxy-lovastatin lactone form [cytosol]. uptake of 6-beta-hydroxy-lovastatin by hepatocytes, no gene assigned. PMID 16714062, 19785645.
- H2O + 6'-beta-hydroxy-lovastatin lactone form -> H+ + 6'-beta-hydroxy-lovastatin-acid form in the cytosol. conversion of lactone form of 6-beta-hydroxy-lovastatin to acid form (EC 3.1.1.2), encoded by PON3. PMID 7905377.
- 6'-beta-hydroxy-lovastatin-acid form -> 3'-hydroxy-iso-delta-4',5'-hydroxy acid form of lovastatin in the cytosol. acid catalyzed rearrangement of 6-beta-hydroxy-lovastatin-acid form, no gene assigned. PMID 7905377.
- ATP [cytosol] + H2O [cytosol] + 3'-hydroxy-iso-delta-4',5'-hydroxy acid form of lovastatin [cytosol] -> ADP [cytosol] + H+ [cytosol] + Pi [cytosol] + 3'-hydroxy-iso-delta-4',5'-hydroxy acid form of lovastatin [extracellular]. release of 3-hydroxy-iso-delta-4,5-hydroxy acid form of lovastatin into bile, encoded by ABCB1.
- 6'-beta-hydroxy-lovastatin-acid form [endoplasmic reticulum] <-> 6'-beta-hydroxy-lovastatin-acid form [cytosol]. 6HLVSTACIDitr, no gene assigned.
- 6'-beta-hydroxy-lovastatin lactone form [endoplasmic reticulum] <-> 6'-beta-hydroxy-lovastatin lactone form [cytosol]. 6HLVSTitr, no gene assigned.
- H2O + 6'-beta-hydroxy-methyl-simvastatin-lactone form -> H+ + 6'-beta-hydroxy-methyl-simvastatin-acid form in the cytosol. conversion of 6-beta-hydroxy-methyl simvastatin lactone to acid form (EC 3.1.1.2), encoded by PON3. PMID 1976071, 9321523.
- ATP [cytosol] + H2O [cytosol] + 6'-beta-hydroxy-methyl-simvastatin-acid form [cytosol] -> ADP [cytosol] + H+ [cytosol] + Pi [cytosol] + 6'-beta-hydroxy-methyl-simvastatin-acid form [extracellular]. efflux of 6-beta-hydroxy-methyl-simvastatin-acid into bile, no gene assigned. PMID 19482594, 16321621, 15497697. ISBN:9780071769396
- 6'-exomethylene-lovastatin lactone form [extracellular] <-> 6'-exomethylene-lovastatin lactone form [cytosol]. uptake of 6-exomethylene-lovastatin by hepatocytes, no gene assigned. PMID 16714062, 19785645.
- H2O + 6'-exomethylene-lovastatin lactone form -> H+ + 6'-exomethylene-lovastatin-acid form in the cytosol. conversion of lactone form of 6-exomethylene-lovastatin to acid form (EC 3.1.1.2), encoded by PON3. PMID 9929499, 15772423, 1929403.
- ATP [cytosol] + H2O [cytosol] + 6'-exomethylene-lovastatin-acid form [cytosol] -> ADP [cytosol] + H+ [cytosol] + Pi [cytosol] + 6'-exomethylene-lovastatin-acid form [extracellular]. release of 6-exomethylene-lovastatin-acid form into bile, encoded by ABCB1.
- 6'-exomethylene-lovastatin-acid form [endoplasmic reticulum] <-> 6'-exomethylene-lovastatin-acid form [cytosol]. 6MELVACIDitr, no gene assigned.
- 6'-exomethylene-lovastatin lactone form [endoplasmic reticulum] <-> 6'-exomethylene-lovastatin lactone form [cytosol]. 6MELVSTitr, no gene assigned.
- 6-hydroxy-fluvastatin-glucuronide [cytosol] <-> 6-hydroxy-fluvastatin-glucuronide [extracellular]. exit of 6-hydroxy-fluvastatin-glucuronide into hepatic vein for excretion in urine, no gene assigned. PMID 8104114, 11368292.
- ATP [cytosol] + H2O [cytosol] + 6-hydroxy-fluvastatin [cytosol] -> ADP [cytosol] + H+ [cytosol] + Pi [cytosol] + 6-hydroxy-fluvastatin [extracellular]. efflux of 6-hydroxy-fluvastatin into bile for excretion into faeces, no gene assigned. PMID 16046661, 16026004, 11368292. ISBN:9780071769396
- H+ + NADPH + O2 + 3-alpha-iso-pravastatin -> H2O + NADP+ + 7-hydroxy-3-alpha-iso-pravastatin in the endoplasmic reticulum. oxidation of 3-alpha-iso-pravastatin to 7-hydroxy-3-alpha-iso-pravastatin in hepatocytes (EC 1.14.13.-), encoded by CYP3A4. PMID 9929499, 1680649, 9804052, 11192474.
- 7-hydroxy-3-alpha-iso-pravastatin [endoplasmic reticulum] <-> 7-hydroxy-3-alpha-iso-pravastatin [cytosol]. 7HPVSitr, no gene assigned.
- ATP [cytosol] + H2O [cytosol] + 7-hydroxy-3-alpha-iso-pravastatin [cytosol] -> ADP [cytosol] + H+ [cytosol] + Pi [cytosol] + 7-hydroxy-3-alpha-iso-pravastatin [extracellular]. efflux of 7-hydroxy-3-alpha-iso-pravastatin into bile, encoded by ABCC2 or ABCB11 or ABCG2. PMID 16714062, 17177112.
- 7-hydroxy-3-alpha-iso-pravastatin [cytosol] <-> 7-hydroxy-3-alpha-iso-pravastatin [extracellular]. exit of 7-hydroxy-3-alpha-iso-pravastatin into hepatic vein, no gene assigned. PMID 1680649, 11192473, 9804052, 16714062, 18563955.
- H+ [extracellular] + allopurinol [extracellular] -> H+ [cytosol] + allopurinol [cytosol]. uptake of allopurinol by the enterocytes, encoded by SLC28A3. PMID 17655371.
- H2O + O2 + allopurinol -> H2O2 + oxypurinol in the cytosol. oxidation of allopurinol to oxypurinol in hepatocytes (EC 1.17.3.2, 1.2.3.1), encoded by AOX1 or XDH. PMID 17655371.
- oxypurinol + udp-ribose -> H+ + UDP + oxypurinol-1-riboside in the cytosol. conjugation of oxypurinol to oxypurinol-1-riboside, no gene assigned. PMID 17655371. ISBN:9780748760114
- oxypurinol-1-riboside [cytosol] <-> oxypurinol-1-riboside [extracellular]. release of oxypurinol-1-riboside into hepatic vein, no gene assigned. PMID 17655371.
- oxypurinol + udp-ribose -> H+ + UDP + oxypurinol-7-riboside in the cytosol. conjugation of oxypurinol to oxypurinol-7-riboside, no gene assigned. PMID 17655371. ISBN:9780748760114
- oxypurinol-7-riboside [cytosol] <-> oxypurinol-7-riboside [extracellular]. release of oxypurinol-7-riboside into hepatic vein, no gene assigned. PMID 17655371.
- oxypurinol [extracellular] <-> oxypurinol [cytosol]. uptake of oxypurinol by hepatocytes, encoded by SLC22A7. PMID 17655371.
- H+ [cytosol] + oxypurinol [cytosol] <-> H+ [extracellular] + oxypurinol [extracellular]. release of oxypurinol into portal blood, no gene assigned. PMID 17655371.
- allopurinol [extracellular] <-> allopurinol [cytosol]. uptake of allopurinol by the hepatocytes, encoded by SLC22A7. PMID 17655371.
- Na+ [extracellular] + allopurinol [extracellular] -> Na+ [cytosol] + allopurinol [cytosol]. uptake of allopurinol by the enterocytes, encoded by SLC28A2 or SLC28A1 or SLC28A3. PMID 14625347, 17722647.
- AM1Ac (cyclosporine) [cytosol] <-> AM1Ac (cyclosporine) [extracellular]. efflux of AM1Ac-cyclosporine into hepatic vein, no gene assigned. PMID 1788988, 8361996, 8595701, 3276417. https://link.springer.com/chapter/10.1007/978-1-4419-0840-7_2
- ATP [cytosol] + H2O [cytosol] + AM1c-glucuronide (cyclosporine) [cytosol] -> ADP [cytosol] + H+ [cytosol] + Pi [cytosol] + AM1c-glucuronide (cyclosporine) [extracellular]. efflux of AM1c-glucuronide into bile, no gene assigned. PMID 8361996, 8595701, 3276417, 1788988. https://link.springer.com/chapter/10.1007/978-1-4419-0840-7_2
- S-carboxy ibuprofen glucuronide [cytosol] <-> S-carboxy ibuprofen glucuronide [extracellular]. release of S-carboxy ibuprofen glucuronide into hepatic vein, no gene assigned. PMID 9515184.
- H+ + H2O + SAH + cerivastatin-M31 -> SAM + cerivastatin-M23 in the cytosol. de-lactonization of cerivastatin-M31 to cerivastatin-M23 in hepatocytes, no gene assigned. PMID 9172950, 11950779, 15801541.
- ATP [cytosol] + H2O [cytosol] + cerivastatin-M23 [cytosol] -> ADP [cytosol] + H+ [cytosol] + Pi [cytosol] + cerivastatin-M23 [extracellular]. efflux of cerivastatin-M23 into bile, encoded by ABCG2. https://link.springer.com/chapter/10.1007/978-1-4419-0840-7_2
- cerivastatin-M23 [cytosol] <-> cerivastatin-M23 [extracellular]. exit of cerivastatin-M23 into hepatic vein, no gene assigned. PMID 10976657.
- deoxy-fluvastatin-dinor [cytosol] <-> deoxy-fluvastatin-dinor [extracellular]. exit of deoxy-fluvastatin-dinor into hepatic vein for excretion in urine, no gene assigned. PMID 8104114, 11368292.
- ATP [cytosol] + H2O [cytosol] + N-desisopropyl-fluvastatin [cytosol] -> ADP [cytosol] + H+ [cytosol] + Pi [cytosol] + N-desisopropyl-fluvastatin [extracellular]. efflux of N-desisopropyl-fluvastatin into bile for excretion into faeces, no gene assigned. PMID 16046661, 16026004, 11368292. ISBN:9780071769396
- ATP [cytosol] + H2O [cytosol] + 31-O-Desmethyl,19-Hydroxy,37, 39-Epoxy-tacrolimus [cytosol] -> ADP [cytosol] + H+ [cytosol] + Pi [cytosol] + 31-O-Desmethyl,19-Hydroxy,37, 39-Epoxy-tacrolimus [extracellular]. efflux of 31-O-Desmethyl,19-Hydroxy,37, 39-Epoxy-tacrolimus into bile, no gene assigned. PMID 10348790, 17965516, 12190331, 7534100.
- 31-O-Desmethyl,19-Hydroxy,37, 39-Epoxy-tacrolimus [cytosol] -> 31-O-Desmethyl,19-Hydroxy,37, 39-Epoxy-tacrolimus [extracellular]. exit of 31-O-Desmethyl,19-Hydroxy,37, 39-Epoxy-tacrolimus into hepatic vein, no gene assigned. PMID 10348790, 17965516, 12190331, 7534100.
- des-isopropyl-dihydro-fluvastatin-tetranor-glucuronide [cytosol] <-> des-isopropyl-dihydro-fluvastatin-tetranor-glucuronide [extracellular]. exit of des-isopropyl-dihydro-fluvastatin-tetranor-glucuronide into hepatic vein for excretion in urine, no gene assigned. PMID 8104114, 11368292.
- des-isopropyl-dihydro-fluvastatin-tetranor [cytosol] <-> des-isopropyl-dihydro-fluvastatin-tetranor [extracellular]. exit of des-isopropyl-dihydro-fluvastatin-tetranor into hepatic vein for excretion in urine, no gene assigned. PMID 8104114, 11368292.
- ATP [cytosol] + H2O [cytosol] + glucuronide-conjugate of 3-methoxy-acetaminophen [cytosol] -> ADP [cytosol] + H+ [cytosol] + Pi [cytosol] + glucuronide-conjugate of 3-methoxy-acetaminophen [extracellular]. efflux of glucuronide-conjugate of 3-methoxy-acetaminophen into hepatic vein, no gene assigned. PMID 1026559, 11215692.
- ATP [cytosol] + H2O [cytosol] + glucuronide-thiomethyl-acetaminophen conjugate [cytosol] -> ADP [cytosol] + H+ [cytosol] + Pi [cytosol] + glucuronide-thiomethyl-acetaminophen conjugate [extracellular]. efflux of glucuronide-thiomethyl-acetaminophen conjugate into hepatic vein, no gene assigned. PMID 1026559, 11215692.
- urate [cytosol] + ibuprofen-R [extracellular] <-> urate [extracellular] + ibuprofen-R [cytosol]. uptake of ibuprofen-R into hepatocytes, no gene assigned. PMID 9918568, 21389119, 10462545, 18309312, 12883891.
- urate [cytosol] + ibuprofen-S [extracellular] <-> urate [extracellular] + ibuprofen-S [cytosol]. uptake of ibuprofen-S into hepatocytes, no gene assigned. PMID 9918568, 21389119, 10462545, 18309312, 12883891.
- ATP [cytosol] + H2O [cytosol] + ibuprofen-S [cytosol] -> ADP [cytosol] + H+ [cytosol] + Pi [cytosol] + ibuprofen-S [extracellular]. biliary excretion of ibuprofen from hepatocytes, no gene assigned. PMID 20032540.
- ibuprofen-S [extracellular] <-> ibuprofen-S [cytosol]. passive diffusion of ibuprofen_S, no gene assigned. PMID 20726987.
- ibuprofen-S [cytosol] <-> ibuprofen-S [endoplasmic reticulum]. IBUP_Sitr, no gene assigned.
- UDP-glucuronate + ibuprofen-S -> UDP + ibuprofen acyl glucuronide in the endoplasmic reticulum. glucuronidation of ibuprofen in hepatocytes (EC 2.4.1.17), encoded by UGT2B7 or UGT1A9 or UGT1A3. PMID 21862693, 11154740, 10836148, 20926620.
- ibuprofen acyl glucuronide [endoplasmic reticulum] <-> ibuprofen acyl glucuronide [cytosol]. IBUPGLUCitr, no gene assigned.
- ibuprofen acyl glucuronide [extracellular] <-> ibuprofen acyl glucuronide [cytosol]. uptake of ibuprofen acyl glucuronide into hepatocytes, no gene assigned.
- ATP [cytosol] + H2O [cytosol] + ibuprofen acyl glucuronide [cytosol] -> ADP [cytosol] + H+ [cytosol] + Pi [cytosol] + ibuprofen acyl glucuronide [extracellular]. release of iboprofen acyl glucuronides into the portal blood, no gene assigned. PMID 19889793.
- H+ + NADPH + O2 + ibuprofen-S -> H2O + NADP+ + 1-hydroxy S-ibuprofen in the endoplasmic reticulum. oxidation of S-ibuprofen to 1-hydroxy ibuprofen (EC 1.14.13.-), encoded by CYP2C9. PMID 12296989.
- UDP-glucuronate + 1-hydroxy S-ibuprofen -> UDP + 1-hydroxy S-ibuprofen-glucuronide in the endoplasmic reticulum. glucuronidation of 1-hydroxy ibuprofen (EC 2.4.1.17), encoded by UGT2B7 or UGT1A9 or UGT1A3. PMID 9515184.
- 1-hydroxy S-ibuprofen-glucuronide [endoplasmic reticulum] <-> 1-hydroxy S-ibuprofen-glucuronide [cytosol]. 1HIBUPGLUitr, no gene assigned.
- 1-hydroxy S-ibuprofen-glucuronide [cytosol] <-> 1-hydroxy S-ibuprofen-glucuronide [extracellular]. release of 1-hydroxy S-ibuprofen-glucuronide into hepatic vein, no gene assigned. PMID 9515184.
- 1-hydroxy S-ibuprofen [endoplasmic reticulum] <-> 1-hydroxy S-ibuprofen [cytosol]. 1HIBUP_Sitr, no gene assigned.
- 1-hydroxy S-ibuprofen [cytosol] <-> 1-hydroxy S-ibuprofen [extracellular]. release of 1-hydroxy-ibuprofen into hepatic vein, no gene assigned. PMID 9515184.
- H+ + NADPH + O2 + ibuprofen-S -> H2O + NADP+ + 2-hydroxy-S-ibuprofen in the endoplasmic reticulum. oxidation of S-ibuprofen to 2-hydroxy-ibuprofen in heaptocytes (EC 1.14.13.-, 1.14.14.1), encoded by CYP2C9 or CYP2C8 or CYP3A4 or CYP2C19. PMID 9296349, 12296989, 18787056.
- UDP-glucuronate + 2-hydroxy-S-ibuprofen -> UDP + 2-hydroxy S-ibuprofen-glucuronide in the endoplasmic reticulum. glucuronidation of S-2-hydroxy ibuprofen (EC 2.4.1.17), encoded by UGT2B7 or UGT1A9 or UGT1A3. PMID 9515184.
- 2-hydroxy S-ibuprofen-glucuronide [endoplasmic reticulum] <-> 2-hydroxy S-ibuprofen-glucuronide [cytosol]. 2HIBUPGLUC_Sitr, no gene assigned.
- 2-hydroxy S-ibuprofen-glucuronide [cytosol] <-> 2-hydroxy S-ibuprofen-glucuronide [extracellular]. release of 2-hydroxy S-ibuprofen-glucuronide into hepatic vein, no gene assigned. PMID 9515184.
- 2-hydroxy-S-ibuprofen [endoplasmic reticulum] <-> 2-hydroxy-S-ibuprofen [cytosol]. 2HIBUP_Sitr, no gene assigned.
- 2-hydroxy-S-ibuprofen [cytosol] <-> 2-hydroxy-S-ibuprofen [extracellular]. release of S-2-hydroxy-ibuprofen into hepatic vein, no gene assigned. PMID 9515184.
- H+ + NADPH + O2 + ibuprofen-S -> H2O + NADP+ + 3-hydroxy S-ibuprofen in the endoplasmic reticulum. oxidation of S-ibuprofen to 3-hydroxy-ibuprofen in heaptocytes (EC 1.14.13.-, 1.14.14.1), encoded by CYP2C9 or CYP2C8 or CYP3A4 or CYP2C19. PMID 9296349, 18787056.
- UDP-glucuronate + 3-hydroxy S-ibuprofen -> UDP + 3-hydroxy S-ibuprofen-glucuronide in the endoplasmic reticulum. glucuronidation of S-3-hydroxy ibuprofen (EC 2.4.1.17), encoded by UGT2B7 or UGT1A9 or UGT1A3. PMID 9515184.
- 3-hydroxy S-ibuprofen-glucuronide [endoplasmic reticulum] <-> 3-hydroxy S-ibuprofen-glucuronide [cytosol]. 3HIBUPGLUC_Sitr, no gene assigned.
- 3-hydroxy S-ibuprofen-glucuronide [cytosol] <-> 3-hydroxy S-ibuprofen-glucuronide [extracellular]. release of 3-hydroxy S-ibuprofen-glucuronide into hepatic vein, no gene assigned. PMID 9515184.
- 3-hydroxy S-ibuprofen [endoplasmic reticulum] <-> 3-hydroxy S-ibuprofen [cytosol]. 3HIBUP_Sitr, no gene assigned.
- 3-hydroxy S-ibuprofen [cytosol] <-> 3-hydroxy S-ibuprofen [extracellular]. release of S-3-hydroxy-ibuprofen into hepatic vein, no gene assigned. PMID 9515184.
- O2 + 3-hydroxy S-ibuprofen -> H+ + H2O + S-carboxy ibuprofen in the cytosol. oxidation of S-3-hydroxy ibuprofen to S-carboxy ibuprofen (EC 1.14.13.-), encoded by CYP2C9. PMID 9515184, 12296989, 9296349.
- S-carboxy ibuprofen [cytosol] <-> S-carboxy ibuprofen [extracellular]. release of S-carboxy ibuprofen into hepatic vein, no gene assigned. PMID 9515184.
- S-carboxy ibuprofen [cytosol] <-> S-carboxy ibuprofen [endoplasmic reticulum]. CARIBUP_Sitr, no gene assigned.
- UDP-glucuronate + S-carboxy ibuprofen -> UDP + S-carboxy ibuprofen glucuronide in the endoplasmic reticulum. glucuronidation of S-carboxy ibuprofen (EC 2.4.1.17), encoded by UGT2B7 or UGT1A9 or UGT1A3. PMID 9515184.
- S-carboxy ibuprofen glucuronide [cytosol] <-> S-carboxy ibuprofen glucuronide [endoplasmic reticulum]. CARIBUPGLU_Sitr, no gene assigned.
- ATP + CoA + ibuprofen-R -> AMP + PPi + ibuprofen-CoA-R form in the cytosol. thioesterification of ibuprofen_R in hepatocytes (EC 6.2.1.3), encoded by ACSL1. PMID 10725307, 1859831, 8381432, 18988084.
- ibuprofen-CoA-R form <-> ibuprofen-CoA-S form in the cytosol. chiral conversion of R to S form of iburpofen in hepatocytes (EC 5.1.99.4), encoded by AMACR. PMID 8381432, 19949916.
- H2O + ibuprofen-CoA-S form -> CoA + H+ + ibuprofen-S in the cytosol. hydrolysis of ibuprofen-CoA in hepatocytes (EC 3.1.2.2, 3.1.2.27, 3.1.2.-), encoded by ACOT8 or ACOT2 or ACOT11 or ACOT4. PMID 9299485.
- taurine + ibuprofen-CoA-S form -> CoA + H+ + taurine conjugate of S-ibuprofen in the cytosol. taurine conjugation of S-ibuprofen, no gene assigned.
- taurine conjugate of S-ibuprofen [cytosol] <-> taurine conjugate of S-ibuprofen [extracellular]. release of taurine conjugate of S-ibuprofen into hepatic vein, no gene assigned. PMID 9515184.
- ibuprofen-R [extracellular] <-> ibuprofen-R [cytosol]. passive diffusion of ibuprofen_R, no gene assigned. PMID 20726987.
- ibuprofen-R [cytosol] <-> ibuprofen-R [endoplasmic reticulum]. IBUP_Ritr, no gene assigned.
- H+ + NADPH + O2 + ibuprofen-R -> H2O + NADP+ + 2-hydroxy-R-ibuprofen in the endoplasmic reticulum. oxidation of R-ibuprofen to 2-hydroxy-ibuprofen in heaptocytes (EC 1.14.13.-, 1.14.14.1), encoded by CYP2C9 or CYP2C8 or CYP3A4 or CYP2C19. PMID 9296349, 18787056.
- 2-hydroxy-R-ibuprofen [endoplasmic reticulum] <-> 2-hydroxy-R-ibuprofen [cytosol]. 2HIBUP_Ritr, no gene assigned.
- 2-hydroxy-R-ibuprofen [cytosol] <-> 2-hydroxy-R-ibuprofen [extracellular]. release of R-2-hydroxy-ibuprofen into hepatic vein, no gene assigned. PMID 9515184.
- H+ + NADPH + O2 + ibuprofen-R -> H2O + NADP+ + 3-hydroxy R-ibuprofen in the endoplasmic reticulum. oxidation of R-ibuprofen to 3-hydroxy-ibuprofen in heaptocytes (EC 1.14.13.-, 1.14.14.1), encoded by CYP2C9 or CYP2C8 or CYP3A4 or CYP2C19. PMID 9296349, 18787056.
- 3-hydroxy R-ibuprofen [endoplasmic reticulum] <-> 3-hydroxy R-ibuprofen [cytosol]. 3HIBUP_Ritr, no gene assigned.
- 3-hydroxy R-ibuprofen [cytosol] <-> 3-hydroxy R-ibuprofen [extracellular]. release of R-3-hydroxy-ibuprofen into hepatic vein, no gene assigned. PMID 9515184.
- O2 + 3-hydroxy R-ibuprofen -> H+ + H2O + R-carboxy ibuprofen in the cytosol. oxidation of R-3-hydroxy ibuprofen to R-carboxy ibuprofen (EC 1.14.13.-), encoded by CYP2C9. PMID 9515184, 12296989, 9296349.
- R-carboxy ibuprofen [cytosol] <-> R-carboxy ibuprofen [extracellular]. release of R-carboxy ibuprofen into hepatic vein, no gene assigned. PMID 9515184.
- Losartan-E3174/ losartan-M6 [extracellular] <-> Losartan-E3174/ losartan-M6 [cytosol]. uptake of Losartan-E3174 into hepatocytes via diffusion, no gene assigned. PMID 16029066.
- chloride [cytosol] + Losartan-E3174/ losartan-M6 [extracellular] <-> chloride [extracellular] + Losartan-E3174/ losartan-M6 [cytosol]. uptake of Losartan-E3174 into hepatocytes, no gene assigned. PMID 12024214.
- chloride [cytosol] + Losartan-N2-glucuronide / Losartan-M7 [extracellular] <-> chloride [extracellular] + Losartan-N2-glucuronide / Losartan-M7 [cytosol]. uptake of Losartan-N2-glucuronide / Losartan-M7 into hepatocytes, no gene assigned. PMID 12024214.
- chloride [cytosol] + Losartan [extracellular] <-> chloride [extracellular] + Losartan [cytosol]. uptake of losartan via antiport into enterocytes, no gene assigned. PMID 12024214.
- chloride [extracellular] + Torasemide-M1 [cytosol] <-> chloride [cytosol] + Torasemide-M1 [extracellular]. efflux of Torasemide-M1 into hepatic vein, no gene assigned. PMID 9474471. https://link.springer.com/chapter/10.1007/978-1-4419-0840-7_2
- chloride [extracellular] + Torasemide-M3 [cytosol] <-> chloride [cytosol] + Torasemide-M3 [extracellular]. efflux of Torasemide-M3 into hepatic vein, no gene assigned. PMID 9474471. https://link.springer.com/chapter/10.1007/978-1-4419-0840-7_2
- chloride [extracellular] + Torasemide-M5 [cytosol] <-> chloride [cytosol] + Torasemide-M5 [extracellular]. efflux of Torasemide-M5 into hepatic vein, no gene assigned. PMID 9474471. https://link.springer.com/chapter/10.1007/978-1-4419-0840-7_2
- chloride [extracellular] + Torasemide [cytosol] <-> chloride [cytosol] + Torasemide [extracellular]. efflux of Torasemide into hepatic vein, no gene assigned. PMID 9474471. https://link.springer.com/chapter/10.1007/978-1-4419-0840-7_2
- HCO3- [cytosol] + Torasemide [extracellular] <-> HCO3- [extracellular] + Torasemide [cytosol]. uptake of torasemide into enterocytes via antiport, no gene assigned. https://link.springer.com/chapter/10.1007/978-1-4419-0840-7_2
- HCO3- [cytosol] + 2-hydroxy-atorvastatin-acid / ortho-hydroxy-atorvastatin acid [extracellular] <-> HCO3- [extracellular] + 2-hydroxy-atorvastatin-acid / ortho-hydroxy-atorvastatin acid [cytosol]. uptake of 2-hydroxy-atorvastatin-acid into hepatocytes, encoded by SLCO1B1 or SLCO2B1. https://link.springer.com/chapter/10.1007/978-1-4419-0840-7_2
- HCO3- [cytosol] + 2-hydroxy-atorvastatin-lactone / ortho-hydroxy-atorvastatin lactone [extracellular] <-> HCO3- [extracellular] + 2-hydroxy-atorvastatin-lactone / ortho-hydroxy-atorvastatin lactone [cytosol]. uptake of 2-hydroxy-atorvastatin-lactone into hepatocytes, encoded by SLCO1B1 or SLCO2B1. https://link.springer.com/chapter/10.1007/978-1-4419-0840-7_2
- HCO3- [cytosol] + 3'-alpha,5'beta-dihydroxy-pravastatin / 3'-alpha5'beta6'beta-trihydroxy pravastatin [extracellular] <-> HCO3- [extracellular] + 3'-alpha,5'beta-dihydroxy-pravastatin / 3'-alpha5'beta6'beta-trihydroxy pravastatin [cytosol]. uptake of 3-alpha-5-beta-dihydroxy pravastatin by hepatocytes, encoded by SLCO1B1 or SLCO2B1. PMID 17177112.
- HCO3- [cytosol] + 3'-S-hydroxy-pravastatin [extracellular] <-> HCO3- [extracellular] + 3'-S-hydroxy-pravastatin [cytosol]. uptake of 3-hydroxy pravastatin by hepatocytes, encoded by SLCO1B1 or SLCO2B1. PMID 17177112.
- HCO3- [cytosol] + 3-alpha-iso-pravastatin [extracellular] <-> HCO3- [extracellular] + 3-alpha-iso-pravastatin [cytosol]. uptake of 3-alpha-iso-pravastatin by hepatocytes, encoded by SLCO1B1 or SLCO2B1. PMID 17177112.
- HCO3- [cytosol] + 4-hydroxy-atorvastatin-acid / para-hydroxy-atorvastatin acid [extracellular] <-> HCO3- [extracellular] + 4-hydroxy-atorvastatin-acid / para-hydroxy-atorvastatin acid [cytosol]. uptake of 4-hydroxy-atorvastatin-acid into hepatocytes, encoded by SLCO1B1 or SLCO2B1. https://link.springer.com/chapter/10.1007/978-1-4419-0840-7_2
- HCO3- [cytosol] + 4-hydroxy-atorvastatin-lactone / para-hydroxy-atorvastatin lactone [extracellular] <-> HCO3- [extracellular] + 4-hydroxy-atorvastatin-lactone / para-hydroxy-atorvastatin lactone [cytosol]. uptake of 4-hydroxy-atorvastatin-lactone into hepatocytes, encoded by SLCO1B1 or SLCO2B1. https://link.springer.com/chapter/10.1007/978-1-4419-0840-7_2
- HCO3- [cytosol] + 6-epipravastatin [extracellular] <-> HCO3- [extracellular] + 6-epipravastatin [cytosol]. uptake of 6-epi-pravastatin by hepatocytes, encoded by SLCO1B1 or SLCO2B1. PMID 17177112.
- HCO3- [cytosol] + atorvastatin-acid [extracellular] <-> HCO3- [extracellular] + atorvastatin-acid [cytosol]. uptake of atorvastatin by enterocytes, encoded by SLCO2B1. https://link.springer.com/chapter/10.1007/978-1-4419-0840-7_2
- HCO3- [cytosol] + atorvastatin-lactone [extracellular] <-> HCO3- [extracellular] + atorvastatin-lactone [cytosol]. uptake of atorvastatin-lactone into hepatocytes, encoded by SLCO1B1 or SLCO2B1. https://link.springer.com/chapter/10.1007/978-1-4419-0840-7_2
- HCO3- [cytosol] + cerivastatin [extracellular] <-> HCO3- [extracellular] + cerivastatin [cytosol]. cerivastatin uptake by hepatocytes, encoded by SLCO1B1. https://link.springer.com/chapter/10.1007/978-1-4419-0840-7_2
- HCO3- [cytosol] + fluvastatin [extracellular] <-> HCO3- [extracellular] + fluvastatin [cytosol]. uptake of fluvastatin by enterocytes, encoded by SLCO2B1. https://link.springer.com/chapter/10.1007/978-1-4419-0840-7_2
- HCO3- [cytosol] + pitavastatin [extracellular] <-> HCO3- [extracellular] + pitavastatin [cytosol]. uptake of pitavastatin by enterocytes, encoded by SLCO1A2 or SLCO2B1. https://link.springer.com/chapter/10.1007/978-1-4419-0840-7_2
- HCO3- [cytosol] + pravastatin [extracellular] <-> HCO3- [extracellular] + pravastatin [cytosol]. uptake of pravastatin by enterocytes, encoded by SLCO2B1. PMID 12724351. https://link.springer.com/chapter/10.1007/978-1-4419-0840-7_2
- HCO3- [cytosol] + rosuvastatin [extracellular] <-> HCO3- [extracellular] + rosuvastatin [cytosol]. uptake of rosuvastatin by enterocytes, encoded by SLCO1A2 or SLCO2B1. https://link.springer.com/chapter/10.1007/978-1-4419-0840-7_2
- HCO3- [cytosol] + simvastatin lactone form [extracellular] <-> HCO3- [extracellular] + simvastatin lactone form [cytosol]. uptake of simvastatin by hepatocytes, encoded by SLCO1B1. PMID 21245207, 19785645, 21942630. https://link.springer.com/chapter/10.1007/978-1-4419-0840-7_2
- ATP [cytosol] + H2O [cytosol] + simvastatin lactone form [cytosol] -> ADP [cytosol] + H+ [cytosol] + Pi [cytosol] + simvastatin lactone form [extracellular]. efflux of simvastatin by P-gp from the enterocytes into lumen (EC 3.6.3.44), encoded by ABCB1. PMID 15616150.
- simvastatin lactone form [extracellular] <-> simvastatin lactone form [cytosol]. uptake of simvastatin by enterocytes, no gene assigned. PMID 16714062.
- H2O + simvastatin lactone form -> H+ + simvastatin dihydroxy acid form in the cytosol. conversion of simvastatin pro-drug to active form (EC 3.1.1.2), encoded by PON3. PMID 1976071, 9321523, 1971563, 11950779.
- ATP [cytosol] + H2O [cytosol] + simvastatin dihydroxy acid form [cytosol] -> ADP [cytosol] + H+ [cytosol] + Pi [cytosol] + simvastatin dihydroxy acid form [extracellular]. efflux of simvastatin dihydroxy acid form into bile, encoded by ABCB1. PMID 19482594, 16321621, 15497697. ISBN:9780071769396